Metabolism of xenobiotics by cytochrome P450 in an organism or community that the file does not name
Subsystem of Model Exported from COBRA Toolbox (emilpaulitz/PCM), a genome-scale metabolic model of an organism or community that the file does not name. It holds 38 reactions and 4 genes.

reaction | equation | compartment | EC | gene rule | PMID
R07002_EXP_1: (1R)-hydroxy-(2R)-glutathionyl-1,2-dihydronaphthalene glutathione-lyase (epoxide-forming) | Glutathione + H+, proton + (1R,2S)-Naphthalene 1,2-oxide => (1R)-Hydroxy-(2R)-glutathionyl-1,2-dihydronaphthalene | chloroplast | - | ATYo_0_2G46120 | -
R07002_EXP_2: (1R)-hydroxy-(2R)-glutathionyl-1,2-dihydronaphthalene glutathione-lyase (epoxide-forming) | Glutathione + H+, proton + (1R,2S)-Naphthalene 1,2-oxide => (1R)-Hydroxy-(2R)-glutathionyl-1,2-dihydronaphthalene | chloroplast | - | ATYo_0_3G50120 | -
R07003_EXP_1: (1R)-glutathionyl-(2R)-hydroxy-1,2-dihydronaphthalene glutathione-lyase (epoxide-forming) | Glutathione + H+, proton + (1S,2R)-Naphthalene 1,2-oxide => (1R)-Glutathionyl-(2R)-hydroxy-1,2-dihydronaphthalene | chloroplast | - | ATYo_0_2G46120 | -
R07003_EXP_2: (1R)-glutathionyl-(2R)-hydroxy-1,2-dihydronaphthalene glutathione-lyase (epoxide-forming) | Glutathione + H+, proton + (1S,2R)-Naphthalene 1,2-oxide => (1R)-Glutathionyl-(2R)-hydroxy-1,2-dihydronaphthalene | chloroplast | - | ATYo_0_3G50120 | -
R07004_EXP_1: (1S)-hydroxy-(2S)-glutathionyl-1,2-dihydronaphthalene glutathione-lyase (epoxide-forming) | Glutathione + H+, proton + (1S,2R)-Naphthalene 1,2-oxide => (1S)-Hydroxy-(2S)-glutathionyl-1,2-dihydronaphthalene | chloroplast | - | ATYo_0_2G46120 | -
R07004_EXP_2: (1S)-hydroxy-(2S)-glutathionyl-1,2-dihydronaphthalene glutathione-lyase (epoxide-forming) | Glutathione + H+, proton + (1S,2R)-Naphthalene 1,2-oxide => (1S)-Hydroxy-(2S)-glutathionyl-1,2-dihydronaphthalene | chloroplast | - | ATYo_0_3G50120 | -
R07023_EXP_1: 1-nitro-7-hydroxy-8-glutathionyl-7,8-dihydronaphthalene glutathione-lyase (epoxide-forming) | Glutathione + H+, proton + 1-Nitronaphthalene-7,8-oxide => 1-Nitro-7-hydroxy-8-glutathionyl-7,8-dihydronaphthalene | chloroplast | - | ATYo_0_2G46120 | -
R07023_EXP_2: 1-nitro-7-hydroxy-8-glutathionyl-7,8-dihydronaphthalene glutathione-lyase (epoxide-forming) | Glutathione + H+, proton + 1-Nitronaphthalene-7,8-oxide => 1-Nitro-7-hydroxy-8-glutathionyl-7,8-dihydronaphthalene | chloroplast | - | ATYo_0_3G50120 | -
R07024_EXP_1: 1-nitro-7-glutathionyl-8-hydroxy-7,8-dihydronaphthalene glutathione-lyase (epoxide-forming) | Glutathione + H+, proton + 1-Nitronaphthalene-7,8-oxide => 1-Nitro-7-glutathionyl-8-hydroxy-7,8-dihydronaphthalene | chloroplast | - | ATYo_0_2G46120 | -
R07024_EXP_2: 1-nitro-7-glutathionyl-8-hydroxy-7,8-dihydronaphthalene glutathione-lyase (epoxide-forming) | Glutathione + H+, proton + 1-Nitronaphthalene-7,8-oxide => 1-Nitro-7-glutathionyl-8-hydroxy-7,8-dihydronaphthalene | chloroplast | - | ATYo_0_3G50120 | -
R07025_EXP_1: 1-nitro-5-hydroxy-6-glutathionyl-5,6-dihydronaphthalene glutathione-lyase (epoxide-forming) | Glutathione + H+, proton + 1-Nitronaphthalene-5,6-oxide => 1-Nitro-5-hydroxy-6-glutathionyl-5,6-dihydronaphthalene | chloroplast | - | ATYo_0_2G46120 | -
R07025_EXP_2: 1-nitro-5-hydroxy-6-glutathionyl-5,6-dihydronaphthalene glutathione-lyase (epoxide-forming) | Glutathione + H+, proton + 1-Nitronaphthalene-5,6-oxide => 1-Nitro-5-hydroxy-6-glutathionyl-5,6-dihydronaphthalene | chloroplast | - | ATYo_0_3G50120 | -
R07026_EXP_1: 1-nitro-5-glutathionyl-6-hydroxy-5,6-dihydronaphthalene glutathione-lyase (epoxide-forming) | Glutathione + H+, proton + 1-Nitronaphthalene-5,6-oxide => 1-Nitro-5-glutathionyl-6-hydroxy-5,6-dihydronaphthalene | chloroplast | - | ATYo_0_2G46120 | -
R07026_EXP_2: 1-nitro-5-glutathionyl-6-hydroxy-5,6-dihydronaphthalene glutathione-lyase (epoxide-forming) | Glutathione + H+, proton + 1-Nitronaphthalene-5,6-oxide => 1-Nitro-5-glutathionyl-6-hydroxy-5,6-dihydronaphthalene | chloroplast | - | ATYo_0_3G50120 | -
R07069_EXP_1: 3,4-dihydro-3-hydroxy-4-S-glutathionyl bromobenzene glutathione-lyase (epoxide-forming) | Glutathione + H+, proton + Bromobenzene-3,4-oxide => 3,4-Dihydro-3-hydroxy-4-S-glutathionyl bromobenzene | chloroplast | - | ATYo_0_2G46120 | -
R07069_EXP_2: 3,4-dihydro-3-hydroxy-4-S-glutathionyl bromobenzene glutathione-lyase (epoxide-forming) | Glutathione + H+, proton + Bromobenzene-3,4-oxide => 3,4-Dihydro-3-hydroxy-4-S-glutathionyl bromobenzene | chloroplast | - | ATYo_0_3G50120 | -
R07070_EXP_1: 2,3-dihydro-2-S-glutathionyl-3-hydroxy bromobenzene glutathione-lyase (epoxide-forming) | Glutathione + H+, proton + Bromobenzene-2,3-oxide => 2,3-Dihydro-2-S-glutathionyl-3-hydroxy bromobenzene | chloroplast | - | ATYo_0_2G46120 | -
R07070_EXP_2: 2,3-dihydro-2-S-glutathionyl-3-hydroxy bromobenzene glutathione-lyase (epoxide-forming) | Glutathione + H+, proton + Bromobenzene-2,3-oxide => 2,3-Dihydro-2-S-glutathionyl-3-hydroxy bromobenzene | chloroplast | - | ATYo_0_3G50120 | -
R07083_EXP_1: 4,5-dihydro-4-hydroxy-5-S-glutathionyl-benzo[a]pyrene glutathione-lyase (epoxide-forming) | Glutathione + H+, proton + Benzo[a]pyrene-4,5-oxide => 4,5-Dihydro-4-hydroxy-5-S-glutathionyl-benzo[a]pyrene | chloroplast | - | ATYo_0_2G46120 | -
R07083_EXP_2: 4,5-dihydro-4-hydroxy-5-S-glutathionyl-benzo[a]pyrene glutathione-lyase (epoxide-forming) | Glutathione + H+, proton + Benzo[a]pyrene-4,5-oxide => 4,5-Dihydro-4-hydroxy-5-S-glutathionyl-benzo[a]pyrene | chloroplast | - | ATYo_0_3G50120 | -
R07091_EXP_1: S-(2,2-dichloro-1-hydroxy)ethyl-glutathione 2,2-dichloroacetaldehyde-lyase (glutathione-forming) | Glutathione + H+, proton + 2,2-Dichloroacetaldehyde => S-(2,2-Dichloro-1-hydroxy)ethyl glutathione | chloroplast | - | ATYo_0_2G46120 | -
R07091_EXP_2: S-(2,2-dichloro-1-hydroxy)ethyl-glutathione 2,2-dichloroacetaldehyde-lyase (glutathione-forming) | Glutathione + H+, proton + 2,2-Dichloroacetaldehyde => S-(2,2-Dichloro-1-hydroxy)ethyl glutathione | chloroplast | - | ATYo_0_3G50120 | -
R07092_EXP_1: 1,1-dichloroethylene-epoxide:glutathione S-(chloroepoxyethyl)transferase [2-(S-glutathionyl)acetyl-chloride-forming] | Glutathione + H+, proton + 1,1-Dichloroethylene epoxide => Hydrochloric acid + 2-(S-Glutathionyl)acetyl chloride | chloroplast | - | ATYo_0_2G46120 | -
R07094_EXP_1: 2-(S-glutathionyl)acetyl-chloride:glutathione 2-(S-glutathionyl)acetyltransferase | Glutathione + H+, proton + 2-(S-Glutathionyl)acetyl chloride => Hydrochloric acid + 2-(S-Glutathionyl)acetyl glutathione | chloroplast | - | ATYo_0_2G46120 | -
R07094_EXP_2: 2-(S-glutathionyl)acetyl-chloride:glutathione 2-(S-glutathionyl)acetyltransferase | Glutathione + H+, proton + 2-(S-Glutathionyl)acetyl chloride => Hydrochloric acid + 2-(S-Glutathionyl)acetyl glutathione | chloroplast | - | ATYo_0_3G50120 | -
R07092_EXP_2: 1,1-dichloroethylene-epoxide:glutathione S-(chloroepoxyethyl)transferase [2-(S-glutathionyl)acetyl-chloride-forming] | Glutathione + H+, proton + 1,1-Dichloroethylene epoxide => Hydrochloric acid + 2-(S-Glutathionyl)acetyl chloride | chloroplast | - | ATYo_0_3G50120 | -
R07093_EXP_1: chloroacetyl-chloride:glutathione S-chloroacetyltransferase | Glutathione + H+, proton + Chloroacetyl chloride => Hydrochloric acid + S-(2-Chloroacetyl)glutathione | chloroplast | - | ATYo_0_2G46120 | -
R07093_EXP_2: chloroacetyl-chloride:glutathione S-chloroacetyltransferase | Glutathione + H+, proton + Chloroacetyl chloride => Hydrochloric acid + S-(2-Chloroacetyl)glutathione | chloroplast | - | ATYo_0_3G50120 | -
R07100_EXP_1: trichloroethene:glutathione S-(1,2-dichlorovinyl)transferase | Glutathione + H+, proton + Trichloroethene => Hydrochloric acid + S-(1,2-Dichlorovinyl)glutathione | chloroplast | - | ATYo_0_2G46120 | -
R07100_EXP_2: trichloroethene:glutathione S-(1,2-dichlorovinyl)transferase | Glutathione + H+, proton + Trichloroethene => Hydrochloric acid + S-(1,2-Dichlorovinyl)glutathione | chloroplast | - | ATYo_0_3G50120 | -
R07112_EXP_1: 1,2-dibromoethane,NADPH:oxygen oxidoreductase (RH-hydroxylating or -epoxidizing) | NADPH + O2, oxygen + H+, proton + 1,2-Dibromoethane => H2O, water + NADP+ + Hydrobromic acid + 2-Bromoacetaldehyde | chloroplast | - | ATYo_0_2G25740 | -
R07116_EXP_1: 2-bromoacetaldehyde:glutathione S-(formylmethyl)transferase | Glutathione + H+, proton + 2-Bromoacetaldehyde => Hydrobromic acid + S-(Formylmethyl)glutathione | chloroplast | - | ATYo_0_2G46120 | -
R07116_EXP_2: 2-bromoacetaldehyde:glutathione S-(formylmethyl)transferase | Glutathione + H+, proton + 2-Bromoacetaldehyde => Hydrobromic acid + S-(Formylmethyl)glutathione | chloroplast | - | ATYo_0_3G50120 | -
R07112_EXP_2: 1,2-dibromoethane,NADPH:oxygen oxidoreductase (RH-hydroxylating or -epoxidizing) | NADPH + O2, oxygen + H+, proton + 1,2-Dibromoethane => H2O, water + NADP+ + Hydrobromic acid + 2-Bromoacetaldehyde | chloroplast | - | ATYo_0_3G48250 | -
R07113_EXP_1: 1,2-dibromoethane:glutathione ethylenetransferase (episulfonium-forming) | Glutathione + H+, proton + 1,2-Dibromoethane => 2 Hydrobromic acid + Glutathione episulfonium ion | chloroplast | - | ATYo_0_2G46120 | -
R07113_EXP_2: 1,2-dibromoethane:glutathione ethylenetransferase (episulfonium-forming) | Glutathione + H+, proton + 1,2-Dibromoethane => 2 Hydrobromic acid + Glutathione episulfonium ion | chloroplast | - | ATYo_0_3G50120 | -
R09409_EXP_1: glutathione-S-transferase | Glutathione + H+, proton + Aflatoxin B1-exo-8,9-epoxide => Aflatoxin B1exo-8,9-epoxide-GSH | chloroplast | - | ATYo_0_2G46120 | -
R09409_EXP_2: glutathione-S-transferase | Glutathione + H+, proton + Aflatoxin B1-exo-8,9-epoxide => Aflatoxin B1exo-8,9-epoxide-GSH | chloroplast | - | ATYo_0_3G50120 | -

Genes: ATYo_0_2G46120, ATYo_0_3G50120, ATYo_0_2G25740, ATYo_0_3G48250